Reactions with no subsystem in an organism or community that the file does not name (part 1 of 2)
Subsystem of AAA028I14_SEED_model (joshamilton/Hamilton_acI_2017), a genome-scale metabolic model of an organism or community that the file does not name. It holds 160 reactions and 72 genes.

1. aminopeptidase
   H+ + H2O + met-L-ala-L <=> L-Methionine + L-Alanine  (cytosol_0)
   Genes: AAA028I14_CDS_1249

2. aminopeptidase
   H2O + ala-L-Thr-L <=> L-Threonine + L-Alanine  (cytosol_0)
   Genes: AAA028I14_CDS_1249

3. aminopeptidase
   H2O + ala-L-glu-L <=> L-Glutamate + L-Alanine  (cytosol_0)
   Genes: AAA028I14_CDS_1249

4. aminopeptidase
   H2O + gly-glu-L <=> L-Glutamate + Glycine  (cytosol_0)
   Genes: AAA028I14_CDS_1249

5. GramNegativeBiomass auto biomass
   0.010648 Dianteisoheptadecanoylphosphatidylglycerol + 0.00309647 FAD + 0.00309647 2-Demethylmenaquinone 8 + 0.241799 L-Isoleucine + 0.50987 Glycine + 0.010648 Diisoheptadecanoylphosphatidylethanolamine + 0.00309647 NADP + 0.427934 L-Alanine + Protein biosynthesis + 0.0761465 L-Cysteine + 0.010648 Diisoheptadecanoylphosphatidylglycerol + 0.00309647 Zn2+ + 0.0250106 core oligosaccharide lipid A + 35.5403 H2O + 0.127801 L-Methionine + 0.154519 L-Phenylalanine + 0.0160207 dGTP + 0.0250106 Peptidoglycan polymer (n subunits) + 0.120677 L-Tyrosine + 0.00309647 CoA + 0.010648 Dianteisoheptadecanoylphosphatidylethanolamine + 0.00309647 Siroheme + 0.135407 GTP + 0.00309647 Cl- + 0.00309647 5-Methyltetrahydrofolate + 0.184355 L-Proline + 0.0908319 UTP + 0.00309647 Tetrahydrofolate + 0.00309647 Cu2+ + 0.352233 L-Valine + 0.010648 Stearoylcardiolipin (B. subtilis) + 0.00309647 10-Formyltetrahydrofolate + 0.375389 L-Leucine + 0.00309647 Spermidine + 0.00309647 Mn2+ + 0.00309647 Mg + 0.200831 L-Aspartate + 0.211073 L-Threonine + 0.285438 L-Lysine + 0.00309647 Putrescine + 0.00309647 Sulfate + 0.010648 Phosphatidylglycerol dioctadecanoyl + 0.010648 Isoheptadecanoylcardiolipin (B. subtilis) + 0.0792636 L-Histidine + 0.0472019 L-Tryptophan + RNA transcription + 0.00309647 TPP + 0.200831 L-Asparagine + 0.0250106 Bactoprenyl diphosphate + 0.179456 L-Serine + 0.219088 L-Glutamine + DNA replication + 0.00309647 Riboflavin + 0.00309647 Ca2+ + 0.0160207 dCTP + 0.00309647 Fe2+ + 0.010648 Anteisoheptadecanoylcardiolipin (B. subtilis) + 0.00309647 GSH + 0.00309647 Pyridoxal phosphate + 0.00309647 NAD + 0.00309647 Calomide + 0.00309647 Menaquinone 8 + 0.0160207 TTP + 0.00309647 Co2+ + 0.00309647 K+ + 0.0160207 dATP + 0.00309647 Ubiquinone-8 + 40.1102 ATP + 0.00309647 fe3 + 0.00309647 ACP + 0.00309647 S-Adenosyl-L-methionine + 0.0841036 CTP + 0.010648 phosphatidylethanolamine dioctadecanoyl + 0.246697 L-Arginine + 0.00309647 Heme + 0.219088 L-Glutamate => 40 ADP + 0.0250106 Peptidoglycan polymer (n-1 subunits) + 0.00309647 Dimethylbenzimidazole + 40 H+ + 0.00309647 Cobinamide + 0.00309647 apo-ACP + Biomass + 0.484601 PPi + 39.9969 Phosphate  (cytosol_0)

6. Peptidoglycan subunit synthesis
   Peptidoglycan polymer (n-1 subunits) + Undecaprenyl-diphospho-N-acetylmuramoyl--N-acetylglucosamine-L-ala-D-glu-meso-2-6-diaminopimeloyl-D-ala-D-ala <=> Bactoprenyl diphosphate + Peptidoglycan polymer (n subunits)  (cytosol_0)
   Genes: AAA028I14_CDS_1468

7. aminopeptidase, EC 3.4.13.18
   gly-asp-L + H2O <=> L-Aspartate + Glycine  (cytosol_0)
   Genes: AAA028I14_CDS_1249

8. Gly-Cys aminopeptidase, EC 3.4.11.2
   Gly-Cys + H2O <=> L-Cysteine + Glycine  (cytosol_0)
   Genes: AAA028I14_CDS_1249

9. aminopeptidase
   gly-asn-L + H2O <=> L-Asparagine + Glycine  (cytosol_0)
   Genes: AAA028I14_CDS_1249

10. Gly-Leu aminopeptidase, EC 3.4.11.2
   Gly-Leu + H2O <=> L-Leucine + Glycine  (cytosol_0)
   Genes: AAA028I14_CDS_1249

11. aminopeptidase, EC 3.4.13.18
   H2O + L-alanylglycine <=> L-Alanine + Glycine  (cytosol_0)
   Genes: AAA028I14_CDS_1249

12. aminopeptidase, EC 3.4.13.18
   H2O + Gly-Gln <=> L-Glutamine + Glycine  (cytosol_0)
   Genes: AAA028I14_CDS_1249

13. Gly-Phe aminopeptidase, EC 3.4.11.2
   Gly-Phe + H2O <=> L-Phenylalanine + Glycine  (cytosol_0)
   Genes: AAA028I14_CDS_1249

14. Gly-Try aminopeptidase, EC 3.4.11.2
   H2O + Gly-Tyr <=> L-Tyrosine + Glycine  (cytosol_0)
   Genes: AAA028I14_CDS_1249

15. aminopeptidase, EC 3.4.13.18
   Gly-Met + H2O <=> L-Methionine + Glycine  (cytosol_0)
   Genes: AAA028I14_CDS_1249

16. aminopeptidase, EC 3.4.13.18
   H2O + Ala-Gln <=> L-Glutamine + L-Alanine  (cytosol_0)
   Genes: AAA028I14_CDS_1249

17. aminopeptidase, EC 3.4.13.18
   H2O + ala-L-asp-L <=> L-Aspartate + L-Alanine  (cytosol_0)
   Genes: AAA028I14_CDS_1249

18. aminopeptidase, EC 3.4.13.18
   H2O + Ala-His <=> L-Histidine + L-Alanine  (cytosol_0)
   Genes: AAA028I14_CDS_1249

19. isopentadecanoyl-lipoteichoic acid synthesis (n=24), linked, glucose substituted, EC 2.4.1.52
   Isopentadecanoyllipoteichoic acid (n=24), linked, unsubstituted + 24 UDP-glucose <=> Isopentadecanoyllipoteichoic acid (n=24), linked, glucose substituted + 24 UDP  (cytosol_0)
   Genes: AAA028I14_CDS_477

20. 10-methyl-trans-undec-2-enoyl-ACP:NAD+ oxidoreductase (A-specific), EC 1.3.1.0
   H+ + NADH + 10-methyl-trans-undec-2-enoyl-ACP => NAD + 10-methyl-undecanoyl-ACP  (cytosol_0)
   Genes: AAA028I14_CDS_1151

21. 10-methyl-undecanoyl-ACP:malonyl-[acyl-carrier-protein] C-acyltransferase (decarboxylating), EC 2.3.1.0
   H+ + Malonyl-acyl-carrierprotein- + 10-methyl-undecanoyl-ACP => 12-methyl-3-oxo-tridecanoyl-ACP + ACP + CO2  (cytosol_0)
   Genes: unknown gene and AAA028I14_CDS_872

22. 12-methyl-3-oxo-tridecanoyl-ACP:NADP+ oxidoreductase, EC 1.1.1.0
   12-methyl-3-oxo-tridecanoyl-ACP + H+ + NADPH <=> NADP + 12-methyl-3-hydroxy-tridecanoyl-ACP  (cytosol_0)
   Genes: AAA028I14_CDS_1150

23. Poly(glycerol-phosphate) alpha-glucosyltransferase, EC 2.4.1.52
   Prenol-45n teichoic acid + 45 UDP-glucose <=> 45 UDP + Prenol-45n teichoic acid-glucose substituted  (cytosol_0)
   Genes: AAA028I14_CDS_477

24. 3-Oxooctodecanoyl-ACP:malonyl-[acyl-carrier-protein] C-acyltransferase (decarboxylating), EC 2.3.1.0
   H+ + hexadecanoyl-acp + Malonyl-acyl-carrierprotein- => ACP + CO2 + 3-Oxooctodecanoyl-ACP  (cytosol_0)
   Genes: unknown gene and AAA028I14_CDS_872

25. 3-Hydroxyoctodecanoyl-ACP:NADP+ oxidoreductase, EC 1.1.1.0
   H+ + 3-Oxooctodecanoyl-ACP + NADPH <=> NADP + 3-Hydroxyoctodecanoyl-ACP  (cytosol_0)
   Genes: AAA028I14_CDS_1150

26. NAD kinase (dTTP), EC 2.7.1.23
   TTP + NAD <=> NADP + dTDP  (cytosol_0)
   Genes: AAA028I14_CDS_1598

27. cysteine synthase (Thiosulfate), EC 2.5.1.47
   H2S2O3 + trdrd + O-Acetyl-L-serine => trdox + L-Cysteine + Sulfite + Acetate  (cytosol_0)
   Genes: AAA028I14_CDS_835

28. 12-methyl-trans-tetra-dec-2-enoyl-ACP:NAD+ oxidoreductase (A-specific), EC 1.3.1.0
   H+ + NADH + 12-methyl-trans-tetra-dec-2-enoyl-ACP => 12-methyl-tetra-decanoyl-ACP + NAD  (cytosol_0)
   Genes: AAA028I14_CDS_1151

29. 12-methyl-tetra-decanoyl-ACP:malonyl-[acyl-carrier-protein] C-acyltransferase (decarboxylating), EC 2.3.1.0
   12-methyl-tetra-decanoyl-ACP + H+ + Malonyl-acyl-carrierprotein- => ACP + CO2 + 14-methyl-3-oxo-hexa-decanoyl-ACP  (cytosol_0)
   Genes: unknown gene and AAA028I14_CDS_872

30. 14-methyl-3-oxo-hexa-decanoyl-ACP:NADP+ oxidoreductase, EC 1.1.1.0
   H+ + 14-methyl-3-oxo-hexa-decanoyl-ACP + NADPH <=> 14-methyl-3-hydroxy-hexa-decanoyl-ACP + NADP  (cytosol_0)
   Genes: AAA028I14_CDS_1150

31. myristoyl-lipoteichoic acid synthesis (n=24), linked, N-acetylglucosamine substituted, EC 2.7.8.-
   Myristoyllipoteichoic acid (n=24), linked, unsubstituted + 24 UDP-N-acetylglucosamine <=> 24 UDP + Myristoyllipoteichoic acid (n=24), linked, N-acetyl-D-glucosamine  (cytosol_0)
   Genes: AAA028I14_CDS_938

32. FACOAL150(ISO), EC 6.2.1.3
   H+ + ATP + CoA + fa3 => AMP + PPi + fa3coa  (cytosol_0)
   Genes: AAA028I14_CDS_1279

33. isopentadecanoyl-1-acylglycerol-3-phosphate O-acyltransferase, EC 2.3.1.51
   1-isopentadecanoyl-sn-glycerol 3-phosphate + fa3coa => 1,2-diisopentadecanoyl-sn-glycerol 3-phosphate + CoA  (cytosol_0)
   Genes: AAA028I14_CDS_1258 or AAA028I14_CDS_1274 or AAA028I14_CDS_1368

34. Undecaprenyl-diphospho-N-acetylmuramoyl-(N-acetylglucosamine)-, EC 6.3.1.2
   ATP + NH3 + Undecaprenyl-diphospho-N-acetylmuramoyl--N-acetylglucosamine-L-ala-D-glu-meso-2-6-diaminopimeloyl-D-ala-D-ala => H+ + Phosphate + Undecaprenyl-diphospho-N-acetylmuramoyl-(N-acetylglucosamine)-L-alanyl-D-glutaminyl-meso-2,6-diaminopimeloyl-D-alanyl-D-alanine + ADP  (cytosol_0)
   Genes: AAA028I14_CDS_1261 or AAA028I14_CDS_837

35. Protein biosynthesis
   => Protein biosynthesis  (cytosol_0)
   Genes: unknown genes and AAA028I14_CDS_1222 and unknown gene and AAA028I14_CDS_1157 and unknown genes and AAA028I14_CDS_1156 and unknown gene and AAA028I14_CDS_1163 and unknown genes and AAA028I14_CDS_1202 and unknown gene and AAA028I14_CDS_1424 and unknown genes and AAA028I14_CDS_1363 and AAA028I14_CDS_1153 and unknown gene and AAA028I14_CDS_1154 and AAA028I14_CDS_1018 and unknown genes and AAA028I14_CDS_1088 and unknown genes and AAA028I14_CDS_1200 and AAA028I14_CDS_1203 and AAA028I14_CDS_1526 and unknown genes and AAA028I14_CDS_992 and unknown genes and AAA028I14_CDS_1176 and unknown genes and AAA028I14_CDS_897 and unknown genes and AAA028I14_CDS_1309 and unknown genes

36. anteisoheptadecanoyl-lipoteichoic acid synthesis (n=24), linked, glucose substituted, EC 2.4.1.52
   24 UDP-glucose + Anteisoheptadecanoyllipoteichoic acid (n=24), linked, unsubstituted <=> Anteisoheptadecanoyllipoteichoic acid (n=24), linked, glucose substituted + 24 UDP  (cytosol_0)
   Genes: AAA028I14_CDS_477

37. anteisoheptadecanoyl-lipoteichoic acid synthesis (n=24), linked, N-acetylglucosamine substituted, EC 2.7.8.-
   24 UDP-N-acetylglucosamine + Anteisoheptadecanoyllipoteichoic acid (n=24), linked, unsubstituted <=> 24 UDP + Anteisoheptadecanoyllipoteichoic acid (n=24), linked, N-acetyl-D-glucosamine  (cytosol_0)
   Genes: AAA028I14_CDS_938

38. trans-Octodec-2-enoyl-ACP:NAD+ oxidoreductase (A-specific), EC 1.3.1.0
   H+ + NADH + trans-Octodec-2-enoyl-ACP => Octodecanoyl-ACP + NAD  (cytosol_0)
   Genes: AAA028I14_CDS_1151

39. 4-methyl-3-oxo-hexanoyl-ACP:malonyl-[acyl-carrier-protein] C-acyltransferase (decarboxylating), EC 2.3.1.0
   H+ + 2-methylbutyryl-ACP + Malonyl-acyl-carrierprotein- => 4-methyl-3-oxo-hexanoyl-ACP + ACP + CO2  (cytosol_0)
   Genes: unknown gene and AAA028I14_CDS_872

40. 4-methyl-3-oxo-hexanoyl-ACP:NADP+ oxidoreductase, EC 1.1.1.0
   4-methyl-3-oxo-hexanoyl-ACP + H+ + NADPH <=> NADP + 4-methyl-3-hydroxy-hexanoyl-ACP  (cytosol_0)
   Genes: AAA028I14_CDS_1150

41. DNA replication
   => DNA replication  (cytosol_0)
   Genes: AAA028I14_CDS_1418 and AAA028I14_CDS_1419 and AAA028I14_CDS_848 and unknown genes and (AAA028I14_CDS_1092 or AAA028I14_CDS_1068) and AAA028I14_CDS_1352 and unknown gene and AAA028I14_CDS_1590 and unknown gene and AAA028I14_CDS_958 and AAA028I14_CDS_1591 and AAA028I14_CDS_906 and AAA028I14_CDS_964 and AAA028I14_CDS_1423 and unknown genes and AAA028I14_CDS_1422 and unknown genes and AAA028I14_CDS_903

42. 13-methyl-trans-tetra-dec-2-enoyl-ACP:NAD+ oxidoreductase (A-specific), EC 1.3.1.0
   H+ + NADH + 13-methyl-trans-tetra-dec-2-enoyl-ACP => 13-methyl-tetra-decanoyl-ACP + NAD  (cytosol_0)
   Genes: AAA028I14_CDS_1151

43. 13-methyl-tetra-decanoyl-ACP:malonyl-[acyl-carrier-protein] C-acyltransferase (decarboxylating), EC 2.3.1.0
   13-methyl-tetra-decanoyl-ACP + H+ + Malonyl-acyl-carrierprotein- => 15-methyl-3-oxo-hexa-decanoyl-ACP + ACP + CO2  (cytosol_0)
   Genes: unknown gene and AAA028I14_CDS_872

44. 15-methyl-3-oxo-hexa-decanoyl-ACP:NADP+ oxidoreductase, EC 1.1.1.0
   15-methyl-3-oxo-hexa-decanoyl-ACP + H+ + NADPH <=> NADP + 15-methyl-3-hydroxy-hexa-decanoyl-ACP  (cytosol_0)
   Genes: AAA028I14_CDS_1150

45. 1-octadec-7-enoyl-sn-glycerol 3-phosphate O-acyltransferase (n-C18:1), EC 2.3.1.51
   1-octadec-11-enoyl-sn-glycerol 3-phosphate + Octadecenoyl-ACP => ACP + 1,2-dioctadec-11-enoyl-sn-glycerol 3-phosphate  (cytosol_0)
   Genes: AAA028I14_CDS_1258 or AAA028I14_CDS_1274 or AAA028I14_CDS_1368

46. 6-methyl-trans-oct-2-enoyl-ACP:NAD+ oxidoreductase (A-specific), EC 1.3.1.0
   H+ + NADH + 6-methyl-trans-oct-2-enoyl-ACP => 6-methyl-octanoyl-ACP + NAD  (cytosol_0)
   Genes: AAA028I14_CDS_1151

47. 6-methyl-octanoyl-ACP:malonyl-[acyl-carrier-protein] C-acyltransferase (decarboxylating), EC 2.3.1.0
   H+ + 6-methyl-octanoyl-ACP + Malonyl-acyl-carrierprotein- => ACP + CO2 + 8-methyl-3-oxo-decanoyl-ACP  (cytosol_0)
   Genes: unknown gene and AAA028I14_CDS_872

48. 8-methyl-3-oxo-decanoyl-ACP:NADP+ oxidoreductase, EC 1.1.1.0
   H+ + 8-methyl-3-oxo-decanoyl-ACP + NADPH <=> NADP + 8-methyl-3-hydroxy-decanoyl-ACP  (cytosol_0)
   Genes: AAA028I14_CDS_1150

49. myristoyl-1-acylglycerol-3-phosphate O-acyltransferase, EC 2.3.1.51
   1-tetradecanoyl-sn-glycerol 3-phosphate + Myristoyl-CoA => 1,2-ditetradecanoyl-sn-glycerol 3-phosphate + CoA  (cytosol_0)
   Genes: AAA028I14_CDS_1258 or AAA028I14_CDS_1274 or AAA028I14_CDS_1368

50. anteisopentadecanoyl-lipoteichoic acid synthesis (n=24), linked, glucose substituted, EC 2.4.1.52
   Anteisopentadecanoyllipoteichoic acid (n=24), linked, unsubstituted + 24 UDP-glucose <=> 24 UDP + Anteisopentadecanoyllipoteichoic acid (n=24), linked, glucose substituted  (cytosol_0)
   Genes: AAA028I14_CDS_477

51. succinate dehyrdogenase
   Ubiquinone-8 + FADH2 => FAD + Ubiquinol-8  (cytosol_0)
   Genes: AAA028I14_CDS_1014 and AAA028I14_CDS_1015

52. 1-tetradecanoyl-sn-glycerol 3-phosphate O-acyltransferase (n-C12:0), EC 2.3.1.51
   1-dodecanoyl-sn-glycerol 3-phosphate + Dodecanoyl-ACP => 1,2-didodecanoyl-sn-glycerol 3-phosphate + ACP  (cytosol_0)
   Genes: AAA028I14_CDS_1258 or AAA028I14_CDS_1274 or AAA028I14_CDS_1368

53. 10-methyl-trans-dodec-2-enoyl-ACP:NAD+ oxidoreductase (A-specific), EC 1.3.1.0
   H+ + NADH + 10-methyl-trans-dodec-2-enoyl-ACP => 10-methyl-dodecanoyl-ACP + NAD  (cytosol_0)
   Genes: AAA028I14_CDS_1151

54. 10-methyl-dodecanoyl-ACP:malonyl-[acyl-carrier-protein] C-acyltransferase (decarboxylating), EC 2.3.1.0
   10-methyl-dodecanoyl-ACP + H+ + Malonyl-acyl-carrierprotein- => ACP + CO2 + 12-methyl-3-oxo-tetra-decanoyl-ACP  (cytosol_0)
   Genes: unknown gene and AAA028I14_CDS_872

55. 12-methyl-3-oxo-tetra-decanoyl-ACP:NADP+ oxidoreductase, EC 1.1.1.0
   H+ + 12-methyl-3-oxo-tetra-decanoyl-ACP + NADPH <=> 12-methyl-3-hydroxy-tetra-decanoyl-ACP + NADP  (cytosol_0)
   Genes: AAA028I14_CDS_1150

56. Glycerophosphodiester phosphodiesterase (Glycerophosphoglycerol), EC 3.1.4.46
   H2O + Glycerophosphoglycerol => Glycerol-3-phosphate + Glycerol  (cytosol_0)
   Genes: AAA028I14_CDS_223

57. isoheptadecanoyl-CDPdiacylglycerol:sn-glycerol-3-phosphate 3-phosphatidyltransferase, EC 2.7.8.5
   CDP-1,2-diisoheptadecanoylglycerol + Glycerol-3-phosphate <=> Diisoheptadecanoylphosphatidylglycerophosphate + CMP  (cytosol_0)
   Genes: AAA028I14_CDS_1381 or AAA028I14_CDS_1585 or AAA028I14_CDS_1219

58. Phosphatidylglycerol synthase (n-C16:0), EC 2.7.8.5
   Glycerol-3-phosphate + CDP-1,2-dihexadecanoylglycerol <=> Phosphatidylglycerophosphate dihexadecanoyl + CMP  (cytosol_0)
   Genes: AAA028I14_CDS_1381 or AAA028I14_CDS_1585 or AAA028I14_CDS_1219

59. anteisopentadecanoyl-CDPdiacylglycerol:sn-glycerol-3-phosphate 3-phosphatidyltransferase, EC 2.7.8.5
   Glycerol-3-phosphate + CDP-1,2-dianteisopentadecanoylglycerol <=> Dianteisopentadecanoylphosphatidylglycerophosphate + CMP  (cytosol_0)
   Genes: AAA028I14_CDS_1381 or AAA028I14_CDS_1585 or AAA028I14_CDS_1219

60. Phosphatidylglycerol synthase (n-C18:1), EC 2.7.8.5
   CDP-1,2-dioctadec-11-enoylglycerol + Glycerol-3-phosphate <=> Phosphatidylglycerophosphate dioctadec-11-enoyl + CMP  (cytosol_0)
   Genes: AAA028I14_CDS_1381 or AAA028I14_CDS_1585 or AAA028I14_CDS_1219

61. Phosphatidylglycerol synthase (n-C14:1), EC 2.7.8.5
   Glycerol-3-phosphate + CDP-1,2-ditetradec-7-enoylglycerol <=> Phosphatidylglycerophosphate ditetradec-7-enoyl + CMP  (cytosol_0)
   Genes: AAA028I14_CDS_1381 or AAA028I14_CDS_1585 or AAA028I14_CDS_1219

62. Phosphatidylglycerol synthase (n-C18:0), EC 2.7.8.5
   CDP-1,2-dioctadecanoylglycerol + Glycerol-3-phosphate <=> Phosphatidylglycerophosphate dioctadecanoyl + CMP  (cytosol_0)
   Genes: AAA028I14_CDS_1381 or AAA028I14_CDS_1585 or AAA028I14_CDS_1219

63. isohexadecanoyl-CDPdiacylglycerol:sn-glycerol-3-phosphate 3-phosphatidyltransferase, EC 2.7.8.5
   CDP-1,2-diisohexadecanoylglycerol + Glycerol-3-phosphate <=> Diisohexadecanoylphosphatidylglycerophosphate + CMP  (cytosol_0)
   Genes: AAA028I14_CDS_1381 or AAA028I14_CDS_1585 or AAA028I14_CDS_1219

64. Phosphatidylglycerol synthase (n-C12:0), EC 2.7.8.5
   Glycerol-3-phosphate + CDP-1,2-didodecanoylglycerol <=> Phosphatidylglycerophosphate didodecanoyl + CMP  (cytosol_0)
   Genes: AAA028I14_CDS_1381 or AAA028I14_CDS_1585 or AAA028I14_CDS_1219

65. isotetradecanoyl-CDPdiacylglycerol:sn-glycerol-3-phosphate 3-phosphatidyltransferase, EC 2.7.8.5
   Glycerol-3-phosphate + CDP-1,2-diisotetradecanoylglycerol <=> Diisotetradecanoylphosphatidylglycerophosphate + CMP  (cytosol_0)
   Genes: AAA028I14_CDS_1381 or AAA028I14_CDS_1585 or AAA028I14_CDS_1219

66. Phosphatidylglycerol synthase (n-C16:1), EC 2.7.8.5
   Glycerol-3-phosphate + CDP-1,2-dihexadec-9-enoylglycerol <=> Phosphatidylglycerophosphate dihexadec-9-enoyl + CMP  (cytosol_0)
   Genes: AAA028I14_CDS_1381 or AAA028I14_CDS_1585 or AAA028I14_CDS_1219

67. Phosphatidylglycerol synthase (n-C14:0), EC 2.7.8.5
   CDP-1,2-ditetradecanoylglycerol + Glycerol-3-phosphate <=> Phosphatidylglycerophosphate ditetradecanoyl + CMP  (cytosol_0)
   Genes: AAA028I14_CDS_1381 or AAA028I14_CDS_1585 or AAA028I14_CDS_1219

68. isopentadecanoyl-CDPdiacylglycerol:sn-glycerol-3-phosphate 3-phosphatidyltransferase, EC 2.7.8.5
   Glycerol-3-phosphate + CDP-1,2-diisopentadecanoylglycerol <=> Diisopentadecanoylphosphatidylglycerophosphate + CMP  (cytosol_0)
   Genes: AAA028I14_CDS_1381 or AAA028I14_CDS_1585 or AAA028I14_CDS_1219

69. anteisoheptadecanoyl-CDPdiacylglycerol:sn-glycerol-3-phosphate 3-phosphatidyltransferase, EC 2.7.8.5
   CDP-1,2-dianteisoheptadecanoylglycerol + Glycerol-3-phosphate <=> Dianteisoheptadecanoylphosphatidylglycerophosphate + CMP  (cytosol_0)
   Genes: AAA028I14_CDS_1381 or AAA028I14_CDS_1585 or AAA028I14_CDS_1219

70. palmitoyl-1-acylglycerol-3-phosphate O-acyltransferase, EC 2.3.1.51
   Palmitoyl-CoA + 1-hexadecanoyl-sn-glycerol 3-phosphate => 1,2-dihexadecanoyl-sn-glycerol 3-phosphate + CoA  (cytosol_0)
   Genes: AAA028I14_CDS_1258 or AAA028I14_CDS_1274 or AAA028I14_CDS_1368

71. isohexadecanoyl-lipoteichoic acid synthesis (n=24), linked, N-acetylglucosamine substituted, EC 2.7.8.-
   Isohexadecanoyllipoteichoic acid (n=24), linked, unsubstituted + 24 UDP-N-acetylglucosamine <=> 24 UDP + Isohexadecanoyllipoteichoic acid (n=24), linked, N-acetyl-D-glucosamine  (cytosol_0)
   Genes: AAA028I14_CDS_938

72. stearoyl-lipoteichoic acid synthesis (n=24), linked, N-acetylglucosamine substituted, EC 2.7.8.-
   Stearoyllipoteichoic acid (n=24), linked, unsubstituted + 24 UDP-N-acetylglucosamine <=> 24 UDP + Stearoyllipoteichoic acid (n=24), linked, N-acetyl-D-glucosamine  (cytosol_0)
   Genes: AAA028I14_CDS_938